Lactobacillus brevis strain Q (Tjmoutinho/Lactobacillus): D-Glutamine and D-glutamate metabolism
Organism: Levilactobacillus brevis
3 reactions and 3 genes.
The model file names no subsystems; reactions are grouped by the subsystem or pathway that their identifiers have in BiGG, VMH, KEGG or MetaCyc, so a group may be only a fragment of its pathway.

- L-Glutamate ⇌ D-Glutamate in the cytosol. glutamate racemase (EC 5.1.1.3), encoded by 1580_._134_._peg_._1895 or 1580_._134_._peg_._2302.
- ATP + D-Glutamate + UDP-N-acetylmuramoyl-L-alanine → ADP + Phosphate + H+ + UDP-N-acetylmuramoyl-L-alanyl-D-glutamate in the cytosol. UDP-N-acetylmuramoyl-L-alanine:D-glutamate ligase(ADP-forming) (EC 6.3.2.9), encoded by 1580_._134_._peg_._1949.
- ATP + L-Alanine + UDP-MurNAc → ADP + Phosphate + H+ + UDP-N-acetylmuramoyl-L-alanine in the cytosol. UDP-N-acetylmuramate:L-alanine ligase (ADP-forming) (EC 6.3.2.8), no gene assigned.